Organism: Bos taurus
Category: Metabolite Pathway / Metabolic
Propagated by homology from SMP0017875

## Description
A triglyceride (TG, triacylglycerol, TAG, or triacylglyceride) is an ester derived from glycerol and three fatty acids. Triglycerides are the main constituents of body fat in humans and other animals, as well as vegetable fat. They are also present in the blood to enable the bidirectional transference of adipose fat and blood glucose from the liver, and are a major component of human skin oils. (Wikipedia) De novo biosynthesis of triglycerides is also known as the phosphatidic acid pathway, and it is mainly associated with the liver and adipose tissue. All membrane-localized enzymes are coloured dark green in the image. First, dihydroxyacetone phosphate (or glycerone phosphate) from glycolysis is used by the cytosolic enzyme glycerol-3-phosphate dehydrogenase [NAD(+)] to synthesize sn-glycerol 3-phosphate. Second, the mitochondrial outer membrane enzyme glycerol-3-phosphate acyltransferase esterifies an acyl-group to the sn-1 position of sn-glycerol 3-phosphate to form 1-acyl-sn-glycerol 3-phosphate (lysophosphatidic acid or LPA). The next three steps are localized to the endoplasmic reticulum membrane. The enzyme 1-acyl-sn-glycerol-3-phosphate acyltransferase converts LPA into phosphatidic acid (1,2-diacyl-sn-glycerol 3-phosphate) by esterifying an acyl-group to the sn-2 position of the glycerol backbone. Next, magnesium-dependent phosphatidate phosphatase catalyzes the conversion of phosphatidic acid into diacylglycerol. Last, the enzyme diacylglycerol O-acyltransferase synthesizes triacylglycerol from diacylglycerol and a fatty acyl-CoA.

## Reactions among these elements
1. Dihydroxyacetone phosphate + NADH => Glycerol 3-phosphate + NAD; catalyst: Glycerol-3-phosphate dehydrogenase [NAD(+)], cytoplasmic (GPD1)
2. LysoPA(16:0/0:0) + Meadoyl-CoA => Coenzyme A + PA(16:0/20:3(5Z,8Z,11Z)); catalyst: 1-Acyl-sn-glycerol-3-phosphate acyltransferase (AGPAT1)
3. PA(16:0/20:3(5Z,8Z,11Z)) + Water => DG(16:0/20:3(5Z,8Z,11Z)/0:0) + Phosphate; catalyst: Phosphatidate phosphatase

## Proteins
Glycerol-3-phosphate dehydrogenase [NAD(+)], cytoplasmic (GPD1, Q5EA88)

## Metabolites
Coenzyme A; DG(16:0/20:3(5Z,8Z,11Z)/0:0); Dihydroxyacetone phosphate; Glycerol 3-phosphate; Hydrogen Ion; LysoPA(16:0/0:0); Meadoyl-CoA; NAD; NADH; PA(16:0/20:3(5Z,8Z,11Z)); Phosphate; TG(16:0/20:3(5Z,8Z,11Z)/16:0); Water

## References
PMID 16305752, PMID 16276094, PMID 11860120, PMID 19393038, PMID 11827942, PMID 12077321

Pathway: De Novo Triacylglycerol Biosynthesis TG(16:0/20:3(5Z,8Z,11Z)/16:0) (SMP0151936, PW153605)